One subsystem of AGORA 1.03 Pseudomonas monteilii QM, a genome-scale metabolic model of Pseudomonas monteilii QM: 12 reactions and 12 genes.

reaction | equation | compartment | EC | gene rule | PMID
adenylsuccinate lyase | N6-(1,2-Dicarboxyethyl)-AMP <=> AMP + Fumarate | cytosol | 4.3.2.2 | 1123524.3.peg.414 | -
adenylosuccinate lyase | (S)-2-[5-Amino-1-(5-phospho-D-ribosyl)imidazole-4-carboxamido]succinate <=> 5-Amino-1-(5-Phospho-D-ribosyl)imidazole-4-carboxamide + Fumarate | cytosol | 4.3.2.2 | 1123524.3.peg.414 | -
Phosphoribosylaminoimidazolecarboxamide Formyltransferase | 10-Formyltetrahydrofolate + 5-Amino-1-(5-Phospho-D-ribosyl)imidazole-4-carboxamide <=> 5-Formamido-1-(5-phospho-D-ribosyl)imidazole-4-carboxamide + 5,6,7,8-Tetrahydrofolate | cytosol | 2.1.2.3 | 1123524.3.peg.1202 | -
IMP Cyclohydrolase | Water + IMP <=> 5-Formamido-1-(5-phospho-D-ribosyl)imidazole-4-carboxamide | cytosol | 2.1.2.3, 3.5.4.10 | 1123524.3.peg.1202 | -
Glutamine Phosphoribosyldiphosphate Amidotransferase | L-glutamine + Water + 5-Phospho-alpha-D-ribose 1-diphosphate => L-glutamate(1-) + Diphosphate + 5-Phospho-beta-D-ribosylamine | cytosol | 2.4.2.14 | 1123524.3.peg.5226 | -
phosphoribosylglycinamide synthetase | ATP + Glycine + 5-Phospho-beta-D-ribosylamine => ADP + N1-(5-Phospho-D-ribosyl)glycinamide + proton + hydrogenphosphate | cytosol | - | 1123524.3.peg.1204 | -
phosphoribosylglycinamide formyltransferase, irreversible | 10-Formyltetrahydrofolate + N1-(5-Phospho-D-ribosyl)glycinamide => N2-Formyl-N1-(5-phospho-D-ribosyl)glycinamide + proton + 5,6,7,8-Tetrahydrofolate | cytosol | - | 1123524.3.peg.2093 or 1123524.3.peg.4779 | -
Phosphoribosylformylglycinamidine Synthase | ATP + N2-Formyl-N1-(5-phospho-D-ribosyl)glycinamide + L-glutamine + Water => ADP + 2-(Formamido)-N1-(5-phospho-D-ribosyl)acetamidine + L-glutamate(1-) + proton + hydrogenphosphate | cytosol | 6.3.5.3 | 1123524.3.peg.2119 | -
phosphoribosylaminoimidazole synthase | ATP + 2-(Formamido)-N1-(5-phospho-D-ribosyl)acetamidine => ADP + 5-amino-1-(5-phospho-D-ribosyl)imidazole + 2 proton + hydrogenphosphate | cytosol | 6.3.3.1 | 1123524.3.peg.4780 | -
Phosphoribosylaminoimidazole carboxylase | 5-amino-1-(5-phospho-D-ribosyl)imidazole + ATP + Bicarbonate => 5-amino-1-(5-phospho-D-ribosyl)imidazole-4-carboxylate + ADP + proton + hydrogenphosphate | cytosol | - | 1123524.3.peg.1795 or 1123524.3.peg.1796 | -
phosphoribosylaminoimidazolesuccinocarboxamide synthase | 5-amino-1-(5-phospho-D-ribosyl)imidazole-4-carboxylate + L-aspartate(1-) + ATP => (S)-2-[5-Amino-1-(5-phospho-D-ribosyl)imidazole-4-carboxamido]succinate + ADP + proton + hydrogenphosphate | cytosol | 6.3.2.6 | 1123524.3.peg.937 | -
GAR transformylase-T | ATP + Formate + N1-(5-Phospho-D-ribosyl)glycinamide => ADP + N2-Formyl-N1-(5-phospho-D-ribosyl)glycinamide + proton + hydrogenphosphate | cytosol | 2.1.2, 2.1.2.- | g.24403.CDS.2314 | -

Genes: 1123524.3.peg.414, 1123524.3.peg.1202, 1123524.3.peg.1795, 1123524.3.peg.1796, 1123524.3.peg.2093, 1123524.3.peg.4779, g.24403.CDS.2314, 1123524.3.peg.5226, 1123524.3.peg.1204, 1123524.3.peg.4780, 1123524.3.peg.937, 1123524.3.peg.2119

Subsystem: Purine synthesis